One subsystem of 2702.464 (emmamglass/bacterialvaginosis_interactions), a genome-scale metabolic model of Gardnerella vaginalis: 4 reactions and 4 genes.
The model file names no subsystems; reactions are grouped by the subsystem or pathway that their identifiers have in BiGG, VMH, KEGG or MetaCyc, so a group may be only a fragment of its pathway.
Gene identifiers with a prefix, such as gva:HMPREF0424_0607, appear to be sequence matches in KEGG and can belong to other species.

1. NTP:pyruvate O2-phosphotransferase, EC 2.7.1.40
   NTP + Pyruvate <-> NDP + Phosphoenolpyruvate + H+  (cytosol)
   Genes: gva:HMPREF0424_0607

2. Phosphoenolpyruvate Carboxylase, EC 4.1.1.31
   H2O + CO2 + Phosphoenolpyruvate <-> Phosphate + Oxaloacetate + H+  (cytosol)
   Genes: gva:HMPREF0424_0018

3. Glyoxalase Ii, EC 3.1.2.6
   (R)-S-Lactoylglutathione + H2O <-> GSH + D-Lactate + H+  (cytosol)
   Genes: hde:HDEF_2129

4. Pyruvate Formate Lyase, EC 2.3.1.54
   CoA + Pyruvate <-> Acetyl-CoA + Formate  (cytosol)
   Genes: gva:HMPREF0424_0886

Subsystem: Pyruvate metabolism